Pathway: Ether lipid metabolism - Mycobacterium tuberculosis CCDC5180
KEGG pathway mtl00565
Organism: Mycobacterium tuberculosis CCDC5180 (Prokaryotes > Bacteria > Actinomycetota > Mycobacterium)
The steps and any description are KEGG's general ones. This genome's genes are matched to them by orthology.
Class: Metabolism > Lipid metabolism

Reactions
  O-1-Alk-1-enyl-2-acyl-sn-glycero-3-phosphoethanolamine => 1-Alkenyl-2-acylglycerol. O-1-Alk-1-enyl-2-acyl-sn-glycero-3-phosphoethanolamine + H2O <=> 1-Alkenyl-2-acylglycerol + Ethanolamine phosphate (R07381, EC 3.1.4.3). Catalysed by phospholipase C: CCDC5180_2143, CCDC5180_2144, CCDC5180_2145.
  Acylglycerone phosphate => O-Alkylglycerone phosphate. Acylglycerone phosphate + Long-chain alcohol <=> O-Alkylglycerone phosphate + Long-chain acid anion (R04311, EC 2.5.1.26). Catalysed by alkyldihydroxyacetonephosphate synthase: CCDC5180_2827, CCDC5180_2061.
